A KEGG organism pathway
Organism: Rhinopithecus bieti (black snub-nosed monkey) (Eukaryotes > Animals > Mammals > Primates) (part 4 of 14)
Projected from a reference pathway through KEGG orthologs, so not all of it need apply to this organism.

[Reaction sequence 28]
2. 20alpha-Hydroxycholesterol <=> 20alpha,22beta-Dihydroxycholesterol. 20alpha-Hydroxycholesterol + Oxygen + 2 Reduced adrenal ferredoxin + 2 H+ <=> 20alpha,22beta-Dihydroxycholesterol + H2O + 2 Oxidized adrenal ferredoxin (R04854, EC 1.14.15.6). Catalysed by cholesterol monooxygenase (side-chain-cleaving): CYP11A1.
3. From the substrate of step 1: Cholesterol <=> 22(R)-Hydroxycholesterol. Cholesterol + Oxygen + 2 Reduced adrenal ferredoxin + 2 H+ <=> 22(R)-Hydroxycholesterol + H2O + 2 Oxidized adrenal ferredoxin (R02723, EC 1.14.15.6). Catalysed by cholesterol monooxygenase (side-chain-cleaving): CYP11A1.
4. 22(R)-Hydroxycholesterol <=> 20alpha,22beta-Dihydroxycholesterol. 22(R)-Hydroxycholesterol + Oxygen + 2 Reduced adrenal ferredoxin + 2 H+ <=> 20alpha,22beta-Dihydroxycholesterol + H2O + 2 Oxidized adrenal ferredoxin (R04855, EC 1.14.15.6). Catalysed by cholesterol monooxygenase (side-chain-cleaving): CYP11A1.
5. 20alpha,22beta-Dihydroxycholesterol <=> Pregnenolone. 20alpha,22beta-Dihydroxycholesterol + Oxygen + 2 Reduced adrenal ferredoxin + 2 H+ <=> 4-Methylpentanal + Pregnenolone + 2 H2O + 2 Oxidized adrenal ferredoxin (R03933, EC 1.14.15.6). Catalysed by cholesterol monooxygenase (side-chain-cleaving): CYP11A1.
6. Pregnenolone <=> Progesterone. Pregnenolone + NAD+ <=> Progesterone + NADH + H+ (R02216, EC 1.1.1.145, 5.3.3.1). Catalysed by 3beta-hydroxy-Delta5-steroid dehydrogenase / steroid Delta-isomerase: 108528160, 108528161, 108528164.

[Reaction sequence 29]
1. Pregnenolone <=> 17alpha-Hydroxypregnenolone. Reaction R03783 (CYP17A1), as in step 1 of reaction sequence 12.
2. 17alpha-Hydroxypregnenolone <=> Dehydroepiandrosterone. 17alpha-Hydroxypregnenolone + [Reduced NADPH---hemoprotein reductase] + Oxygen <=> Dehydroepiandrosterone + Acetate + [Oxidized NADPH---hemoprotein reductase] + H2O (R08517, EC 1.14.14.32). Catalysed by steroid 17alpha-monooxygenase / 17alpha-hydroxyprogesterone deacetylase: CYP17A1.
3. Dehydroepiandrosterone <=> Androstenedione. Dehydroepiandrosterone + NAD+ <=> Androstenedione + NADH + H+ (R01837, EC 1.1.1.145, 5.3.3.1). Catalysed by 3beta-hydroxy-Delta5-steroid dehydrogenase / steroid Delta-isomerase: 108528160, 108528161, 108528164.
4. Androstenedione <=> 19-Hydroxyandrost-4-ene-3,17-dione. Androstenedione + [Reduced NADPH---hemoprotein reductase] + Oxygen <=> 19-Hydroxyandrost-4-ene-3,17-dione + [Oxidized NADPH---hemoprotein reductase] + H2O (R01840, EC 1.14.14.14). Catalysed by aromatase: CYP19A1 (108544828).
5. 19-Hydroxyandrost-4-ene-3,17-dione <=> 19-Oxoandrost-4-ene-3,17-dione. 19-Hydroxyandrost-4-ene-3,17-dione + [Reduced NADPH---hemoprotein reductase] + Oxygen <=> 19-Oxoandrost-4-ene-3,17-dione + [Oxidized NADPH---hemoprotein reductase] + 2 H2O (R04759, EC 1.14.14.14). Catalysed by aromatase: CYP19A1.
6. 19-Oxoandrost-4-ene-3,17-dione <=> Estrone. 19-Oxoandrost-4-ene-3,17-dione + Oxygen + [Reduced NADPH---hemoprotein reductase] <=> Estrone + Formate + [Oxidized NADPH---hemoprotein reductase] + H2O (R02351, EC 1.14.14.14). Catalysed by aromatase: CYP19A1.

[Reaction sequence 30]
1. Uracil <=> 5,6-Dihydrouracil. 5,6-Dihydrouracil + NADP+ <=> Uracil + NADPH + H+ (R00978, EC 1.3.1.2). Catalysed by dihydropyrimidine dehydrogenase (NADP+): DPYD (108514391).
2. 5,6-Dihydrouracil <=> 3-Ureidopropionate. 5,6-Dihydrouracil + H2O <=> 3-Ureidopropionate (R02269, EC 3.5.2.2). Catalysed by dihydropyrimidinase: DPYS (108537598).
3. 3-Ureidopropionate <=> beta-Alanine. 3-Ureidopropionate + H2O <=> beta-Alanine + CO2 + Ammonia (R00905, EC 3.5.1.6). Catalysed by beta-ureidopropionase: UPB1 (108540663).
4. New starting compound: Thymine <=> (R)-5,6-Dihydrothymine. (R)-5,6-Dihydrothymine + NADP+ <=> Thymine + NADPH + H+ (R01415, EC 1.3.1.2). Catalysed by dihydropyrimidine dehydrogenase (NADP+): DPYD.
5. (R)-5,6-Dihydrothymine <=> (R)-3-Ureidoisobutyrate. (R)-5,6-Dihydrothymine + H2O <=> (R)-3-Ureidoisobutyrate (R03055, EC 3.5.2.2). Catalysed by dihydropyrimidinase: DPYS.
6. (R)-3-Ureidoisobutyrate <=> (R)-3-Amino-2-methylpropanoate. (R)-3-Ureidoisobutyrate + H2O <=> (R)-3-Amino-2-methylpropanoate + CO2 + Ammonia (R04666, EC 3.5.1.6). Catalysed by beta-ureidopropionase: UPB1.

[Reaction sequence 31]
1. [Protein]-L-serine + UDP-N-acetyl-D-galactosamine <=> Tn antigen. UDP-N-acetyl-D-galactosamine + [Protein]-L-serine <=> UDP + Tn antigen (R05907, EC 2.4.1.41). Catalysed by polypeptide N-acetylgalactosaminyltransferase: GALNTL6 (108512361), GALNT7 (108512362), GALNT13 (108516223), GALNT14 (108516625), GALNT6 (108521600), GALNT11 (108523130), GALNTL5 (108523132), GALNT4 (108524457), 108527510, GALNT1 (108530899), GALNT10 (108532014), GALNT16 (108533739), GALNT15 (108535074), GALNT18 (108535538), GALNT8 (108536506), GALNT2 (108537847), GALNT5 (108538769), GALNT12 (108539122), GALNT3 (108540244), GALNT17 (108544190).
2. Tn antigen <=> Thomsen-Friedenreich antigen. UDP-D-galactose + Tn antigen <=> UDP + Thomsen-Friedenreich antigen (R05908, EC 2.4.1.122). Catalysed by glycoprotein-N-acetylgalactosamine 3-beta-galactosyltransferase: C1GALT1 (108543414); C1GALT1-specific chaperone 1: C1GALT1C1L (108522508), C1GALT1C1 (108534997).
3. Thomsen-Friedenreich antigen <=> (Gal)1 (GalNAc)1 (GlcNAc)1 (Ser/Thr)1. UDP-N-acetyl-D-glucosamine + Thomsen-Friedenreich antigen <=> UDP + G00025 (R05912, EC 2.4.1.102). Catalysed by beta-1,3-galactosyl-O-glycosyl-glycoprotein beta-1,6-N-acetylglucosaminyltransferase: GCNT1 (108542654); N-acetylglucosaminyltransferase 3, mucin type: GCNT3 (108544750); beta-1,6-N-acetylglucosaminyltransferase 4: GCNT4 (108541193).
4. From the product of step 1: Tn antigen <=> (GalNAc)1 (GlcNAc)1 (Ser/Thr)1. UDP-N-acetyl-D-glucosamine + Tn antigen <=> UDP + G00028 (R05909, EC 2.4.1.147). Catalysed by acetylgalactosaminyl-O-glycosyl-glycoprotein beta-1,3-N-acetylglucosaminyltransferase: B3GNT6 (108543201).
5. (GalNAc)1 (GlcNAc)1 (Ser/Thr)1 <=> (GalNAc)1 (GlcNAc)2 (Ser/Thr)1. UDP-N-acetyl-D-glucosamine + G00028 <=> UDP + G00029 (R05915, EC 2.4.1.148). Catalysed by N-acetylglucosaminyltransferase 3, mucin type: GCNT3.
6. From the product of step 1: Tn antigen <=> (GalNAc)1 (GlcNAc)1 (Ser/Thr)1. UDP-N-acetyl-D-glucosamine + Tn antigen <=> UDP + G00031 (R05910, EC 2.4.1.102). Catalysed by beta-1,3-galactosyl-O-glycosyl-glycoprotein beta-1,6-N-acetylglucosaminyltransferase: GCNT1.

[Reaction sequence 32]
1. L-Tyrosine <=> 3-(4-Hydroxyphenyl)pyruvate. L-Tyrosine + 2-Oxoglutarate <=> 3-(4-Hydroxyphenyl)pyruvate + L-Glutamate (R00734, EC 2.6.1.1, 2.6.1.5). Catalysed by tyrosine aminotransferase: TAT; aspartate aminotransferase, cytoplasmic: GOT1L1 (108513570), GOT1 (108534958); aspartate aminotransferase, mitochondrial: GOT2 (108533911). Alternatively: L-Tyrosine + H2O + Oxygen <=> 3-(4-Hydroxyphenyl)pyruvate + Ammonia + Hydrogen peroxide (R00729, EC 1.4.3.2). Catalysed by L-amino-acid oxidase: 108535617, IL4I1 (108535810).
2. 3-(4-Hydroxyphenyl)pyruvate <=> Homogentisate. 3-(4-Hydroxyphenyl)pyruvate + Oxygen <=> Homogentisate + CO2 (R02521, EC 1.13.11.27). Catalysed by 4-hydroxyphenylpyruvate dioxygenase: HPD (108523389).
3. Homogentisate <=> 4-Maleylacetoacetate. Homogentisate + Oxygen <=> 4-Maleylacetoacetate (R02519, EC 1.13.11.5). Catalysed by homogentisate 1,2-dioxygenase: HGD (108541672).
4. 4-Maleylacetoacetate <=> 4-Fumarylacetoacetate (R03181, EC 5.2.1.2). Catalysed by maleylacetoacetate isomerase: GSTZ1 (108534966).
5. 4-Fumarylacetoacetate <=> Acetoacetate + Fumarate. Acetoacetate + Fumarate <=> 4-Fumarylacetoacetate + H2O (R01364, EC 3.7.1.2). Catalysed by fumarylacetoacetase: FAH (108538639).

[Reaction sequence 33]
1. GTP <=> Formamidopyrimidine nucleoside triphosphate. GTP + H2O <=> Formamidopyrimidine nucleoside triphosphate (R00428, EC 3.5.4.16). Catalysed by GTP cyclohydrolase IA: GCH1 (108530660).
2. Formamidopyrimidine nucleoside triphosphate <=> 2,5-Diaminopyrimidine nucleoside triphosphate. Formamidopyrimidine nucleoside triphosphate + H2O <=> 2,5-Diaminopyrimidine nucleoside triphosphate + Formate (R05046, EC 3.5.4.16). Catalysed by GTP cyclohydrolase IA: GCH1.
3. 2,5-Diaminopyrimidine nucleoside triphosphate <=> 2,5-Diamino-6-(5'-triphosphoryl-3',4'-trihydroxy-2'-oxopentyl)-amino-4-oxopyrimidine (R05048, EC 3.5.4.16). Catalysed by GTP cyclohydrolase IA: GCH1.
4. 2,5-Diamino-6-(5'-triphosphoryl-3',4'-trihydroxy-2'-oxopentyl)-amino-4-oxopyrimidine <=> 7,8-Dihydroneopterin 3'-triphosphate. 7,8-Dihydroneopterin 3'-triphosphate + H2O <=> 2,5-Diamino-6-(5'-triphosphoryl-3',4'-trihydroxy-2'-oxopentyl)-amino-4-oxopyrimidine (R04639, EC 3.5.4.16). Catalysed by GTP cyclohydrolase IA: GCH1.
5. 7,8-Dihydroneopterin 3'-triphosphate <=> 6-Pyruvoyltetrahydropterin. 7,8-Dihydroneopterin 3'-triphosphate <=> 6-Pyruvoyltetrahydropterin + Triphosphate (R04286, EC 4.2.3.12). Catalysed by 6-pyruvoyltetrahydropterin/6-carboxytetrahydropterin synthase: PTS (108536438).
6. 6-Pyruvoyltetrahydropterin <=> Tetrahydrobiopterin. Tetrahydrobiopterin + 2 NADP+ <=> 6-Pyruvoyltetrahydropterin + 2 NADPH + 2 H+ (R08208, EC 1.1.1.153). Catalysed by sepiapterin reductase: SPR (108532591).

[Reaction sequence 34]
1. UDP <=> dUDP. Reaction R02018 (RRM1, RRM2, RRM2B), as in step 7 of reaction sequence 19.
2. dUDP <=> dUTP. Reaction R02331 (108516462, NME1, NME6, NME3, NME4, 108522596, NME7, 108531926, AK9), as in step 8 of reaction sequence 19.
3. dUTP <=> dUMP. dUTP + H2O <=> dUMP + Diphosphate (R02100, EC 3.6.1.23). Catalysed by dUTP diphosphatase: DUT (108530110).
4. dUMP <=> dTMP. dUMP + 5,10-Methylenetetrahydrofolate <=> Dihydrofolate + dTMP (R02101, EC 2.1.1.45). Catalysed by thymidylate synthase: TYMS (108530570).
5. dTMP <=> dTDP. ATP + dTMP <=> ADP + dTDP (R02094, EC 2.7.4.9). Catalysed by dTMP kinase: DTYMK (108528712).
6. dTDP <=> dTTP. ATP + dTDP <=> ADP + dTTP (R02093, EC 2.7.4.6). Catalysed by nucleoside-diphosphate kinase: 108516462, NME1, NME6, NME3, NME4, 108522596, NME7, 108531926; adenylate/nucleoside-diphosphate kinase: AK9.

[Reaction sequence 35]
1. UDP-N-acetyl-alpha-D-glucosamine <=> N-Acetyl-D-mannosamine. UDP-N-acetyl-alpha-D-glucosamine + H2O <=> N-Acetyl-D-mannosamine + UDP (R00414, EC 3.2.1.183). Catalysed by bifunctional UDP-N-acetylglucosamine 2-epimerase / N-acetylmannosamine kinase: GNE (108542566).
2. N-Acetyl-D-mannosamine <=> N-Acetyl-D-mannosamine 6-phosphate. ATP + N-Acetyl-D-mannosamine <=> ADP + N-Acetyl-D-mannosamine 6-phosphate (R02705, EC 2.7.1.60). Catalysed by bifunctional UDP-N-acetylglucosamine 2-epimerase / N-acetylmannosamine kinase: GNE.
3. N-Acetyl-D-mannosamine 6-phosphate <=> N-Acetylneuraminate 9-phosphate. N-Acetylneuraminate 9-phosphate + Orthophosphate <=> N-Acetyl-D-mannosamine 6-phosphate + Phosphoenolpyruvate + H2O (R04435, EC 2.5.1.56, 2.5.1.57). Catalysed by sialic acid synthase: NANS (108539113).
4. N-Acetylneuraminate 9-phosphate <=> N-Acetylneuraminate. N-Acetylneuraminate 9-phosphate + H2O <=> N-Acetylneuraminate + Orthophosphate (R01805, EC 3.1.3.29). Catalysed by N-acylneuraminate-9-phosphatase: NANP (108522537).
5. N-Acetylneuraminate <=> CMP-N-acetylneuraminate. CTP + N-Acetylneuraminate <=> Diphosphate + CMP-N-acetylneuraminate (R01117, EC 2.7.7.43). Catalysed by N-acylneuraminate/3-deoxy-D-glycero-D-galacto-nononate cytidylyltransferase: CMAS (108541109).
6. CMP-N-acetylneuraminate <=> CMP-N-glycoloylneuraminate. CMP-N-acetylneuraminate + 2 Ferrocytochrome b5 + Oxygen + 2 H+ <=> CMP-N-glycoloylneuraminate + 2 Ferricytochrome b5 + H2O (R01115, EC 1.14.18.2). Catalysed by CMP-N-acetylneuraminate monooxygenase: 108533655.

[Reaction sequence 36]
1. Pregnenolone <=> 17alpha-Hydroxypregnenolone. Reaction R03783 (CYP17A1), as in step 1 of reaction sequence 12.
2. 17alpha-Hydroxypregnenolone <=> Dehydroepiandrosterone. Reaction R08517 (CYP17A1), as in step 2 of reaction sequence 29.
3. Dehydroepiandrosterone <=> Androstenedione. Reaction R01837 (108528160, 108528161, 108528164), as in step 3 of reaction sequence 29.
4. Androstenedione <=> Testosterone. Testosterone + NAD+ <=> Androstenedione + NADH + H+ (R01836, EC 1.1.1.239, 1.1.1.51). Catalysed by aldo-keto reductase family 1 member C3: 108521036, 108532990; 17beta-estradiol 17-dehydrogenase / 3alpha(17beta)-hydroxysteroid dehydrogenase (NAD+): HSD17B2 (108521311); 17beta-estradiol 17-dehydrogenase / all-trans-retinol dehydrogenase (NAD+) / 3alpha(17beta)-hydroxysteroid dehydrogenase (NAD+): HSD17B6; 17beta-estradiol 17-dehydrogenase / 3alpha(17beta)-hydroxysteroid dehydrogenase (NAD+) / 3-oxoacyl-[acyl-carrier protein] reductase alpha subunit: HSD17B8 (108540288). Alternatively: Testosterone + NADP+ <=> Androstenedione + NADPH + H+ (R01838, EC 1.1.1.51, 1.1.1.64). Catalysed by aldo-keto reductase family 1 member C3: 108521036, 108532990; testosterone 17beta-dehydrogenase (NADP+): HSD17B3.
5. Testosterone <=> Dihydrotestosterone. Dihydrotestosterone + NADP+ <=> Testosterone + NADPH + H+ (R02497, EC 1.3.1.22). Catalysed by 3-oxo-5-alpha-steroid 4-dehydrogenase 1: SRD5A1; 3-oxo-5-alpha-steroid 4-dehydrogenase 2: SRD5A2 (108516633); 3-oxo-5-alpha-steroid 4-dehydrogenase 3 / polyprenol reductase: SRD5A3 (108531594).

[Reaction sequence 37]
1. Progesterone <=> 17alpha-Hydroxyprogesterone. Progesterone + [Reduced NADPH---hemoprotein reductase] + Oxygen <=> 17alpha-Hydroxyprogesterone + [Oxidized NADPH---hemoprotein reductase] + H2O (R02211, EC 1.14.14.19). Catalysed by steroid 17alpha-monooxygenase / 17alpha-hydroxyprogesterone deacetylase: CYP17A1.
2. 17alpha-Hydroxyprogesterone <=> 11-Deoxycortisol. 17alpha-Hydroxyprogesterone + [Reduced NADPH---hemoprotein reductase] + Oxygen <=> 11-Deoxycortisol + [Oxidized NADPH---hemoprotein reductase] + H2O (R03326, EC 1.14.14.16). Catalysed by steroid 21-monooxygenase: CYP21A2 (108519899).
3. 11-Deoxycortisol <=> Cortisol. 11-Deoxycortisol + 2 Reduced ferredoxin + Oxygen + 2 H+ <=> Cortisol + 2 Oxidized ferredoxin + H2O (R02843, EC 1.14.15.4). Catalysed by steroid 11beta-monooxygenase: 108536535; steroid 11beta-monooxygenase / corticosterone 18-monooxygenase: CYP11B2 (108536550).
4. Cortisol <=> Cortisone. Cortisol + NAD+ <=> Cortisone + NADH + H+ (R02834, EC 1.1.1.-). Catalysed by corticosteroid 11-beta-dehydrogenase isozyme 2: HSD11B2 (108515358), 108525856. Alternatively: Cortisol + NADP+ <=> Cortisone + NADPH + H+ (R02836, EC 1.1.1.146). Catalysed by corticosteroid 11-beta-dehydrogenase isozyme 1: HSD11B1L (108512097), HSD11B1 (108539553).

[Reaction sequence 38]
1. Ammonia <=> Carbamoyl phosphate. 2 ATP + Ammonia + CO2 + H2O <=> 2 ADP + Orthophosphate + Carbamoyl phosphate (R00149, EC 6.3.4.16). Catalysed by carbamoyl-phosphate synthase (ammonia): CPS1 (108540334).
2. Carbamoyl phosphate + L-Ornithine <=> L-Citrulline. Carbamoyl phosphate + L-Ornithine <=> Orthophosphate + L-Citrulline (R01398, EC 2.1.3.3). Catalysed by ornithine carbamoyltransferase: OTC (108517161).
3. L-Citrulline + L-Aspartate <=> N-(L-Arginino)succinate. ATP + L-Citrulline + L-Aspartate <=> AMP + Diphosphate + N-(L-Arginino)succinate (R01954, EC 6.3.4.5). Catalysed by argininosuccinate synthase: ASS1 (108512838).
4. N-(L-Arginino)succinate <=> L-Arginine + Fumarate. N-(L-Arginino)succinate <=> Fumarate + L-Arginine (R01086, EC 4.3.2.1). Catalysed by argininosuccinate lyase: ASL (108528000).
5. L-Arginine <=> L-Ornithine + Urea. L-Arginine + H2O <=> L-Ornithine + Urea (R00551, EC 3.5.3.1). Catalysed by arginase: ARG1 (108515698), ARG2 (108533719).

[Reaction sequence 39]
1. IMP <=> Xanthosine 5'-phosphate. IMP + NAD+ + H2O <=> Xanthosine 5'-phosphate + NADH + H+ (R01130, EC 1.1.1.205). Catalysed by IMP dehydrogenase: IMPDH2 (108527007), 108529254, IMPDH1 (108544872).
2. Xanthosine 5'-phosphate <=> GMP. ATP + Xanthosine 5'-phosphate + Ammonia <=> AMP + Diphosphate + GMP (R01230, EC 6.3.5.2). Catalysed by GMP synthase (glutamine-hydrolysing): GMPS (108517274). Alternatively: ATP + Xanthosine 5'-phosphate + L-Glutamine + H2O <=> AMP + Diphosphate + GMP + L-Glutamate (R01231, EC 6.3.5.2). Catalysed by GMP synthase (glutamine-hydrolysing): GMPS.
3. GMP <=> GDP. ATP + GMP <=> ADP + GDP (R00332, EC 2.7.4.8). Catalysed by guanylate kinase: GUK1 (108536795).
4. GDP <=> GTP. ATP + GDP <=> ADP + GTP (R00330, EC 2.7.4.6). Catalysed by nucleoside-diphosphate kinase: 108516462, NME1, NME6, NME3, NME4, 108522596, NME7, 108531926; adenylate/nucleoside-diphosphate kinase: AK9.

[Reaction sequence 40]
1. UMP <=> UDP. ATP + UMP <=> ADP + UDP (R00158, EC 2.7.4.14). Catalysed by UMP-CMP kinase: CMPK1 (108529614); UMP-CMP kinase 2, mitochondrial: CMPK2 (108545152).
2. UDP <=> UTP. ATP + UDP <=> ADP + UTP (R00156, EC 2.7.4.6). Catalysed by nucleoside-diphosphate kinase: 108516462, NME1, NME6, NME3, NME4, 108522596, NME7, 108531926; adenylate/nucleoside-diphosphate kinase: AK9.
3. UTP <=> CTP. ATP + UTP + Ammonia <=> ADP + Orthophosphate + CTP (R00571, EC 6.3.4.2). Catalysed by CTP synthase: CTPS2 (108523659), CTPS1 (108530389). Alternatively: ATP + UTP + L-Glutamine + H2O <=> ADP + Orthophosphate + CTP + L-Glutamate (R00573, EC 6.3.4.2). Catalysed by CTP synthase: CTPS2, CTPS1.
4. CTP <=> CDP. ATP + CDP <=> ADP + CTP (R00570, EC 2.7.4.6). Catalysed by nucleoside-diphosphate kinase: 108516462, NME1, NME6, NME3, NME4, 108522596, NME7, 108531926; adenylate/nucleoside-diphosphate kinase: AK9.

[Reaction sequence 41]
1. Tetrahydrofolate <=> 5,10-Methylenetetrahydrofolate. 5,10-Methylenetetrahydrofolate + Glycine + H2O <=> Tetrahydrofolate + L-Serine (R00945, EC 2.1.2.1). Catalysed by glycine hydroxymethyltransferase: SHMT1 (108516621), SHMT2 (108519696).
2. 5,10-Methylenetetrahydrofolate <=> 5,10-Methenyltetrahydrofolate. 5,10-Methylenetetrahydrofolate + NADP+ <=> 5,10-Methenyltetrahydrofolate + NADPH (R01220, EC 1.5.1.5). Catalysed by methylenetetrahydrofolate dehydrogenase (NADP+) / methenyltetrahydrofolate cyclohydrolase / formyltetrahydrofolate synthetase: MTHFD1 (108542410). Alternatively: 5,10-Methylenetetrahydrofolate + NAD+ <=> 5,10-Methenyltetrahydrofolate + NADH (R01218, EC 1.5.1.15). Catalysed by methylenetetrahydrofolate dehydrogenase(NAD+) / 5,10-methenyltetrahydrofolate cyclohydrolase: MTHFD2L (108515812), MTHFD2 (108520674), 108532678.
3. 5,10-Methenyltetrahydrofolate <=> 10-Formyltetrahydrofolate. 5,10-Methenyltetrahydrofolate + H2O <=> 10-Formyltetrahydrofolate + H+ (R01655, EC 3.5.4.9). Catalysed by methylenetetrahydrofolate dehydrogenase (NADP+) / methenyltetrahydrofolate cyclohydrolase / formyltetrahydrofolate synthetase: MTHFD1; methylenetetrahydrofolate dehydrogenase(NAD+) / 5,10-methenyltetrahydrofolate cyclohydrolase: MTHFD2L, MTHFD2, 108532678.
4. 10-Formyltetrahydrofolate <=> Tetrahydrofolate. Tetrahydrofolate + Formate + ATP <=> ADP + Orthophosphate + 10-Formyltetrahydrofolate (R00943, EC 6.3.4.3). Catalysed by methylenetetrahydrofolate dehydrogenase (NADP+) / methenyltetrahydrofolate cyclohydrolase / formyltetrahydrofolate synthetase: MTHFD1; monofunctional C1-tetrahydrofolate synthase, mitochondrial: MTHFD1L (108539138).

[Reaction sequence 42]
1. L-Tyrosine <=> 3,4-Dihydroxy-L-phenylalanine. L-Tyrosine + Oxygen <=> 3,4-Dihydroxy-L-phenylalanine + H2O (R00731, EC 1.14.18.1). Catalysed by tyrosinase: TYR (108539149). Alternatively: Tetrahydrobiopterin + L-Tyrosine + Oxygen <=> 3,4-Dihydroxy-L-phenylalanine + Dihydrobiopterin + H2O (R01815, EC 1.14.16.2). Catalysed by tyrosine 3-monooxygenase: TH (108539190).
2. 3,4-Dihydroxy-L-phenylalanine <=> Dopamine. 3,4-Dihydroxy-L-phenylalanine <=> Dopamine + CO2 (R02080, EC 4.1.1.28). Catalysed by aromatic-L-amino-acid/L-tryptophan decarboxylase: DDC (108527366).
3. Dopamine <=> L-Noradrenaline. Dopamine + 2 Ascorbate + Oxygen <=> L-Noradrenaline + 2 Monodehydroascorbate + H2O (R02535, EC 1.14.17.1). Catalysed by dopamine beta-monooxygenase: DBH (108513277).
4. L-Noradrenaline <=> L-Adrenaline. S-Adenosyl-L-methionine + L-Noradrenaline <=> S-Adenosyl-L-homocysteine + L-Adrenaline (R02533, EC 2.1.1.28). Catalysed by phenylethanolamine N-methyltransferase: PNMT (108527783).

[Reaction sequence 43]
1. Pantothenate <=> D-4'-Phosphopantothenate. ATP + Pantothenate <=> ADP + D-4'-Phosphopantothenate (R03018, EC 2.7.1.33). Catalysed by type II pantothenate kinase: PANK3 (108513600), PANK2 (108533464), PANK1 (108544923).
2. D-4'-Phosphopantothenate <=> (R)-4'-Phosphopantothenoyl-L-cysteine. ATP + D-4'-Phosphopantothenate + L-Cysteine <=> AMP + Diphosphate + (R)-4'-Phosphopantothenoyl-L-cysteine (R04230, EC 6.3.2.51). Catalysed by phosphopantothenate---cysteine ligase (ATP): PPCS (108530371).
3. (R)-4'-Phosphopantothenoyl-L-cysteine <=> Pantetheine 4'-phosphate. (R)-4'-Phosphopantothenoyl-L-cysteine <=> Pantetheine 4'-phosphate + CO2 (R03269, EC 4.1.1.36). Catalysed by phosphopantothenoylcysteine decarboxylase: PPCDC (108531486).
4. Pantetheine 4'-phosphate <=> Dephospho-CoA. ATP + Pantetheine 4'-phosphate <=> Diphosphate + Dephospho-CoA (R03035, EC 2.7.7.3). Catalysed by phosphopantetheine adenylyltransferase / dephospho-CoA kinase: COASY (108518329).
5. Dephospho-CoA <=> CoA. ATP + Dephospho-CoA <=> ADP + CoA (R00130, EC 2.7.1.24). Catalysed by phosphopantetheine adenylyltransferase / dephospho-CoA kinase: COASY.

[Reaction sequence 44]
1. Palmitoyl-CoA <=> 3-Dehydrosphinganine. Palmitoyl-CoA + L-Serine <=> 3-Dehydrosphinganine + CoA + CO2 (R01281, EC 2.3.1.50). Catalysed by serine palmitoyltransferase: SPTLC1 (108516811), SPTLC3 (108527781), SPTLC2 (108534968).
2. 3-Dehydrosphinganine <=> Sphinganine. Sphinganine + NADP+ <=> 3-Dehydrosphinganine + NADPH + H+ (R02978, EC 1.1.1.102). Catalysed by 3-dehydrosphinganine reductase: KDSR (108526387).
3. Sphinganine <=> Dihydroceramide. Acyl-CoA + Sphinganine <=> CoA + Dihydroceramide (R06517, EC 2.3.1.291, 2.3.1.297, 2.3.1.298, 2.3.1.299). Catalysed by sphingoid base N-stearoyltransferase: CERS1 (108515632); sphingoid base N-palmitoyltransferase: CERS6 (108520506), CERS5 (108543894); very-long-chain ceramide synthase: CERS2 (108533256), CERS4 (108534518); very-long-chain ceramide synthase / ultra-long-chain ceramide synthase: CERS3 (108512618).
4. Dihydroceramide <=> N-Acylsphingosine. Dihydroceramide + 2 Ferrocytochrome b5 + Oxygen + 2 H+ <=> N-Acylsphingosine + 2 Ferricytochrome b5 + 2 H2O (R06519, EC 1.14.19.17). Catalysed by sphingolipid 4-desaturase/C4-monooxygenase: DEGS1 (108528244), DEGS2 (108542338).
5. N-Acylsphingosine <=> Sphingosine. N-Acylsphingosine + H2O <=> Fatty acid + Sphingosine (R01494, EC 3.5.1.23). Catalysed by alkaline ceramidase: ACER1 (108526237), ACER2 (108540842); acid ceramidase: ASAH1 (108526474); neutral ceramidase: 108527549.

[Reaction sequence 45]
1. (Glc)3 (GlcNAc)2 (Man)9 (Asn)1 <=> (Glc)2 (GlcNAc)2 (Man)9 (Asn)1. H2O + G00009 <=> beta-D-Glucose + G00171 (R05979, EC 3.2.1.106). Catalysed by mannosyl-oligosaccharide glucosidase: MOGS (108531677).
2. (Glc)2 (GlcNAc)2 (Man)9 (Asn)1 <=> (Glc)1 (GlcNAc)2 (Man)9 (Asn)1. H2O + G00171 <=> D-Glucose + G00010 (R05980, EC 3.2.1.207). Catalysed by mannosyl-oligosaccharide alpha-1,3-glucosidase: GANAB (108533581).
3. (Glc)1 (GlcNAc)2 (Man)9 (Asn)1 <=> (GlcNAc)2 (Man)9 (Asn)1. H2O + G00010 <=> D-Glucose + G00011 (R05981, EC 3.2.1.207). Catalysed by mannosyl-oligosaccharide alpha-1,3-glucosidase: GANAB.
4. (GlcNAc)2 (Man)9 (Asn)1 <=> (GlcNAc)2 (Man)8 (Asn)1. H2O + G00011 <=> D-Mannose + G10694 (R06722, EC 3.2.1.209). Catalysed by endoplasmic reticulum Man9GlcNAc2 1,2-alpha-mannosidase: MAN1B1 (108542887).
5. (GlcNAc)2 (Man)8 (Asn)1 <=> (GlcNAc)2 (Man)5 (Asn)1. G10694 + 3 H2O <=> G00012 + 3 D-Mannose (R12479, EC 3.2.1.113). Catalysed by mannosyl-oligosaccharide alpha-1,2-mannosidase: MAN1C1 (108518016), MAN1A2 (108528145), MAN1A1 (108529738).

[Reaction sequence 46 (genes listed for only part of it)]
1. Keratan sulfate <=> (Gal)2 (GlcNAc)2 (S)3. Reaction R07805. No gene is listed for this step.
2. (Gal)2 (GlcNAc)2 (S)3 <=> (Gal)2 (GlcNAc)2 (S)2. G01945 + H2O <=> G01977 + Sulfate (R07806, EC 3.1.6.4). Catalysed by N-acetylgalactosamine-6-sulfatase: GALNS (108519980).
3. (Gal)2 (GlcNAc)2 (S)2 <=> (Gal)1 (GlcNAc)2 (S)2. G01977 + H2O <=> G13073 + D-Galactose (R07807, EC 3.2.1.23). Catalysed by beta-galactosidase: GLB1 (108542762).
4. (Gal)1 (GlcNAc)2 (S)2 <=> (Gal)1 (GlcNAc)2 (S)1. G13073 + H2O <=> G13074 + Sulfate (R07808, EC 3.1.6.14). Catalysed by N-acetylglucosamine-6-sulfatase: GNS.
5. (Gal)1 (GlcNAc)2 (S)1 <=> (Gal)1 (GlcNAc)1 (S)1. G13074 + H2O <=> G01391 + N-Acetyl-D-glucosamine (R07809, EC 3.2.1.52). Catalysed by hexosaminidase: HEXB (108541144), HEXA (108544584).
  Alternative to steps 4-5: (Gal)1 (GlcNAc)2 (S)2 <=> (Gal)1 (GlcNAc)1 (S)1. G13073 + H2O <=> G01391 + N-Acetyl-D-glucosamine 6-sulfate (R07810, EC 3.2.1.52). Catalysed by hexosaminidase: HEXB, HEXA.

[Reaction sequence 47]
1. GTP <=> (8S)-3',8-Cyclo-7,8-dihydroguanosine 5'-triphosphate. GTP + S-Adenosyl-L-methionine + Reduced acceptor <=> (8S)-3',8-Cyclo-7,8-dihydroguanosine 5'-triphosphate + 5'-Deoxyadenosine + L-Methionine + Acceptor (R09394, EC 4.1.99.22). Catalysed by GTP 3',8-cyclase / cyclic pyranopterin monophosphate synthase: MOCS1 (108528367).
2. (8S)-3',8-Cyclo-7,8-dihydroguanosine 5'-triphosphate <=> Precursor Z. (8S)-3',8-Cyclo-7,8-dihydroguanosine 5'-triphosphate + H2O <=> Precursor Z + Diphosphate (R11372, EC 4.6.1.17). Catalysed by GTP 3',8-cyclase / cyclic pyranopterin monophosphate synthase: MOCS1.
3. Precursor Z <=> Molybdopterin. Precursor Z + 2 Thiocarboxy-[sulfur-carrier protein] <=> Molybdopterin + 2 Sulfur-carrier protein (R09395, EC 2.8.1.12). Catalysed by molybdopterin synthase catalytic subunit: MOCS2 (108522904).
4. Molybdopterin <=> Adenylated molybdopterin. ATP + Molybdopterin <=> Diphosphate + Adenylated molybdopterin (R09726, EC 2.7.7.75). Catalysed by gephyrin: GPHN (108533745).
5. Adenylated molybdopterin <=> Molybdoenzyme molybdenum cofactor. Adenylated molybdopterin + Molybdate <=> Molybdoenzyme molybdenum cofactor + AMP + H2O (R09735, EC 2.10.1.1). Catalysed by gephyrin: GPHN.

[Reaction sequence 48]
1. GMP <=> Guanosine. GMP + H2O <=> Guanosine + Orthophosphate (R01227, EC 3.1.3.5). Catalysed by 5'-nucleotidase: NT5C2, NT5C1A, NT5C1B, NT5C, NT5DC4; 5'-nucleotidase: NT5E.
2. Guanosine <=> Guanine. Guanosine + Orthophosphate <=> Guanine + alpha-D-Ribose 1-phosphate (R02147, EC 2.4.2.1). Catalysed by purine-nucleoside phosphorylase: PNP; purine-nucleoside/S-methyl-5'-thioadenosine phosphorylase / adenosine deaminase: LACC1.
3. Guanine <=> Xanthine. Guanine + H2O <=> Xanthine + Ammonia (R01676, EC 3.5.4.3). Catalysed by guanine deaminase: GDA (108521757).
4. Xanthine <=> Urate. Reaction R02103 (XDH), as in step 7 of reaction sequence 18. Alternatively: Reaction R02107 (XDH), as in step 7 of reaction sequence 18.

[Reaction sequence 49]
1. Progesterone <=> 11-Deoxycorticosterone. Progesterone + [Reduced NADPH---hemoprotein reductase] + Oxygen <=> 11-Deoxycorticosterone + [Oxidized NADPH---hemoprotein reductase] + H2O (R02213, EC 1.14.14.16). Catalysed by steroid 21-monooxygenase: CYP21A2.
2. 11-Deoxycorticosterone <=> Corticosterone. 11-Deoxycorticosterone + 2 Reduced ferredoxin + Oxygen + 2 H+ <=> Corticosterone + 2 Oxidized ferredoxin + H2O (R03851, EC 1.14.15.4). Catalysed by steroid 11beta-monooxygenase: 108536535; steroid 11beta-monooxygenase / corticosterone 18-monooxygenase: CYP11B2.
3. Corticosterone <=> 18-Hydroxycorticosterone. Corticosterone + 2 Reduced adrenal ferredoxin + Oxygen + 2 H+ <=> 18-Hydroxycorticosterone + 2 Oxidized adrenal ferredoxin + H2O (R03262, EC 1.14.15.4, 1.14.15.5). Catalysed by steroid 11beta-monooxygenase / corticosterone 18-monooxygenase: CYP11B2.
4. 18-Hydroxycorticosterone <=> Aldosterone. 18-Hydroxycorticosterone + Reduced adrenal ferredoxin + Oxygen <=> Aldosterone + Oxidized adrenal ferredoxin + 2 H2O (R03263, EC 1.14.15.4, 1.14.15.5). Catalysed by steroid 11beta-monooxygenase / corticosterone 18-monooxygenase: CYP11B2.

[Reaction sequence 50]
1. L-Tyrosine <=> 3-Iodo-L-tyrosine. Hydroiodic acid + 3-Iodo-L-tyrosine <=> Iodine + L-Tyrosine (R03539, EC 1.11.1.8). Catalysed by thyroid peroxidase: TPO (108520786).
2. 3-Iodo-L-tyrosine <=> 3,5-Diiodo-L-tyrosine. Hydroiodic acid + 3,5-Diiodo-L-tyrosine <=> 3-Iodo-L-tyrosine + Iodine (R03973, EC 1.11.1.8). Catalysed by thyroid peroxidase: TPO.
3. 3,5-Diiodo-L-tyrosine <=> Triiodothyronine. 3-Iodo-L-tyrosine + 3,5-Diiodo-L-tyrosine + Hydrogen peroxide <=> Triiodothyronine + Dehydroalanine + 2 H2O (R03953, EC 1.11.1.8). Catalysed by thyroid peroxidase: TPO.
4. From the product of step 2: 3,5-Diiodo-L-tyrosine <=> Thyroxine. 2 3,5-Diiodo-L-tyrosine + Hydrogen peroxide <=> Thyroxine + Dehydroalanine + 2 H2O (R03208, EC 1.11.1.8). Catalysed by thyroid peroxidase: TPO.

[Reaction sequence 51]
1. L-Methionine <=> S-Adenosyl-L-methionine. Reaction R00177 (MAT1A, MAT2A, MAT2B), as in step 1 of reaction sequence 13.
2. S-Adenosyl-L-methionine <=> S-Adenosyl-L-homocysteine. S-Adenosyl-L-methionine + DNA cytosine <=> S-Adenosyl-L-homocysteine + 5-Methylcytosine in DNA (R04858, EC 2.1.1.37). Catalysed by DNA (cytosine-5)-methyltransferase 1: DNMT1 (108534568); DNA (cytosine-5)-methyltransferase 3: DNMT3A (108532669).
3. S-Adenosyl-L-homocysteine <=> L-Homocysteine. S-Adenosyl-L-homocysteine + H2O <=> Adenosine + L-Homocysteine (R00192, EC 3.13.2.1). Catalysed by adenosylhomocysteinase: AHCYL1 (108528054), 108529744, AHCY (108533691), AHCYL2 (108544871).
4. L-Serine + L-Homocysteine <=> L-Cystathionine. L-Serine + L-Homocysteine <=> L-Cystathionine + H2O (R01290, EC 4.2.1.22). Catalysed by cystathionine beta-synthase: CBS (108529529).

[Reaction sequence 52]
1. IMP <=> N6-(1,2-Dicarboxyethyl)-AMP. GTP + IMP + L-Aspartate <=> GDP + Orthophosphate + N6-(1,2-Dicarboxyethyl)-AMP (R01135, EC 6.3.4.4). Catalysed by adenylosuccinate synthase: ADSS1 (108521883), ADSS2 (108528548).
2. N6-(1,2-Dicarboxyethyl)-AMP <=> AMP. N6-(1,2-Dicarboxyethyl)-AMP <=> Fumarate + AMP (R01083, EC 4.3.2.2). Catalysed by adenylosuccinate lyase: ADSL.

The pathway described above: Metabolic pathways - Rhinopithecus bieti (black snub-nosed monkey)
KEGG pathway rbb01100
